Nitrogen metabolism - Klebsiella pneumoniae subsp. pneumoniae HS11286
KEGG pathway kpm00910
Organism: Klebsiella pneumoniae subsp. pneumoniae HS11286 (Prokaryotes > Bacteria > Enterobacteria > Klebsiella)
Derived from the reference map by orthology, which does not show that the pathway is active here.
Class: Metabolism > Energy metabolism

The biological process of the nitrogen cycle is a complex interplay among different microorganisms catalyzing different reactions, where nitrogen is found in various oxidation states ranging from +5 in nitrate to -3 in ammonia. The core nitrogen cycle involves four reduction pathways and two oxidation pathways. Nitrogen fixation is the process of reducing atmospheric molecular nitrogen to ammonia, a biologically useful reduced form incorporated into amino acids and other vital compounds. The ability of fixing atmospheric nitrogen by the nitrogenase enzyme complex is present in restricted prokaryotes (diazotrophs). The other reduction pathways are assimilatory nitrate reduction and dissimilatory nitrate reduction both for conversion to ammonia, and denitrification. Denitrification is a respiration in which nitrate or nitrite is reduced as a terminal electron acceptor under low oxygen or anoxic conditions, producing gaseous nitrogen compounds (N2, NO and N2O) to the atmosphere. The two oxidation pathways are nitrification and anaerobic ammonium oxidation (anammox). Nitrification is the oxidation of ammonia (NH3) with oxygen into nitrite followed by the oxidation of nitrite into nitrate. The first step is performed by ammonia-oxidizing microorganisms (e.g., Nitrosomonas and Nitrosococcus) and the second step by nitrite-oxidizing microorganisms (e.g., Nitrobacter). Anammox is a biochemical process of oxidizing ammonium (NH4+) into dinitrogen gas (N2) using nitrite as an electron acceptor. It occurs in the anammoxosome, a membrane bound compartment inside the cytoplasm, of anammox bacteria (e.g., Planctomycetes).

## Assimilatory nitrate reduction, nitrate => ammonia (module M00531, complete in this genome)
(1) Nitrate <=> Nitrite. Nitrite + Acceptor + H2O <=> Nitrate + Reduced acceptor (R00798, EC 1.7.99.-). Catalysed by nitrate reductase / nitrite oxidoreductase, alpha subunit: KPHS_28500, KPHS_32090; nitrate reductase / nitrite oxidoreductase, beta subunit: KPHS_28520, KPHS_32080; assimilatory nitrate reductase catalytic subunit: KPHS_32150; nitrate reductase gamma subunit: KPHS_28540, KPHS_32060.
(2) Nitrite => Ammonia. Ammonia + 3 NAD+ + 2 H2O <=> Nitrite + 3 NADH + 3 H+ (R00787, EC 1.7.1.15, 1.7.1.4). Catalysed by nitrite reductase [NAD(P)H]: KPHS_32160, KPHS_32170; nitrite reductase (NADH) large subunit: KPHS_49040; nitrite reductase (NADH) small subunit: KPHS_49050. Alternatively: Ammonia + 3 NADP+ + 2 H2O <=> Nitrite + 3 NADPH + 3 H+ (R00789, EC 1.7.1.4). Catalysed by nitrite reductase [NAD(P)H]: KPHS_32160, KPHS_32170.

## Further reactions
* Nitrate => Nitrite. Nitrate + Hydroquinone <=> Nitrite + Quinone + H2O (R09497, EC 1.7.5.1). Catalysed by nitrate reductase / nitrite oxidoreductase, alpha subunit: KPHS_28500, KPHS_32090; nitrate reductase / nitrite oxidoreductase, beta subunit: KPHS_28520, KPHS_32080; nitrate reductase gamma subunit: KPHS_28540, KPHS_32060.
* Ammonia => L-Glutamine. ATP + L-Glutamate + Ammonia <=> ADP + Orthophosphate + L-Glutamine (R00253, EC 6.3.1.2). Catalysed by glutamine synthetase: KPHS_00270.
* L-Glutamate <=> Ammonia. L-Glutamate + NAD+ + H2O <=> 2-Oxoglutarate + Ammonia + NADH + H+ (R00243, EC 1.4.1.3). Catalysed by glutamate dehydrogenase (NAD(P)+): KPHS_23930.
* L-Glutamate <=> Ammonia. L-Glutamate + NADP+ + H2O <=> 2-Oxoglutarate + Ammonia + NADPH + H+ (R00248, EC 1.4.1.13, 1.4.1.3, 1.4.1.4). Catalysed by glutamate dehydrogenase (NAD(P)+): KPHS_23930; glutamate dehydrogenase (NADP+): KPHS_21050; glutamate synthase (NADPH) large chain: KPHS_47640; glutamate synthase (NADPH) small chain: KPHS_47650.
* L-Glutamine => L-Glutamate. 2 L-Glutamate + NADP+ <=> L-Glutamine + 2-Oxoglutarate + NADPH + H+ (R00114, EC 1.4.1.13). Catalysed by glutamate synthase (NADPH) large chain: KPHS_47640; glutamate synthase (NADPH) small chain: KPHS_47650.
* CO2 => HCO3-. HCO3- + H+ <=> CO2 + H2O (R10092, EC 4.2.1.1). Catalysed by carbonic anhydrase: KPHS_05390, KPHS_08610, KPHS_29950.
* Hydroxylamine => Ammonia. Ammonia + NAD+ + H2O <=> Hydroxylamine + NADH + H+ (R00143, EC 1.7.99.1). Catalysed by hydroxylamine reductase: KPHS_17840.
* 2-Nitropropane => Nitrite. Ethylnitronate + Oxygen + Reduced FMN <=> Acetaldehyde + Nitrite + FMN + H2O (R00025, EC 1.13.12.16). Catalysed by nitronate monooxygenase: KPHS_25840.

## Other genes on the map
* KPHS_28490: nitrate extrusion protein [K02575]
* KPHS_32110: nitrite extrusion protein [K02575]
* KPHS_32210: nitrate transporter component [K15576]
* KPHS_32180: putative nitrate transport protein nasD [K15578; EC 7.3.2.4]

## Modules complete in this genome
* Assimilatory nitrate reduction, nitrate => ammonia (M00531)
* Dissimilatory nitrate reduction, nitrate => ammonia (M00530)
